blankName (saracardoso/Metabolic_Models): Transport reactions (part 12 of 21)
Organism: Homo sapiens
4034 reactions and 586 genes.

2025. MAR08505
   lactaldehyde [cytosol] => lactaldehyde [mitochondria] Closed in the default model.

2026. MAR08510
   (R)-S-lactoylglutathione [cytosol] => (R)-S-lactoylglutathione [mitochondria] Closed in the default model.

2027. MAR08562
   indole-3-acetaldehyde [cytosol] => indole-3-acetaldehyde [mitochondria] Closed in the default model.

2028. MAR08614
   cob(II)alamin [cytosol] => cob(II)alamin [mitochondria]
   Genes: MMAA

2029. MAR08627
   N-acetyl-L-aspartate [mitochondria] => N-acetyl-L-aspartate [cytosol] Closed in the default model.

2030. Transport of N-Acetyl-L-Aspartate
   3 Na+ [cytosol] + N-acetyl-L-aspartate [cytosol] => 3 Na+ [extracellular] + N-acetyl-L-aspartate [extracellular]
   Evidence: PMID 15836629 Closed in the default model.

2031. MAR08680
   corticosterone [cytosol] => corticosterone [mitochondria] Closed in the default model.

2032. MAR08776
   hydroxypyruvate [cytosol] => hydroxypyruvate [mitochondria] Closed in the default model.

2033. MAR08848
   thiocyanate [mitochondria] => thiocyanate [cytosol] Closed in the default model.

2034. MAR06514
   thiocyanate [cytosol] <=> thiocyanate [extracellular]

2035. MAR09174
   itaconate [cytosol] => itaconate [mitochondria] Closed in the default model.

2036. MAR09194
   agmatine [cytosol] => agmatine [mitochondria] Closed in the default model.

2037. MAR09675
   glycolate [mitochondria] <=> glycolate [cytosol]

2038. MAR07705
   glycolate [cytosol] => glycolate [peroxisome] Closed in the default model.

2039. Diffusion of Glycolate
   glycolate [cytosol] <=> glycolate [extracellular]

2040. MAR09676
   indoleacetate [mitochondria] => indoleacetate [cytosol] Closed in the default model.

2041. Transport of Indole-3-Acetate
   indoleacetate [cytosol] <=> indoleacetate [extracellular]

2042. MAR09677
   L-1-pyrroline-3-hydroxy-5-carboxylate [mitochondria] => L-1-pyrroline-3-hydroxy-5-carboxylate [cytosol] Closed in the default model.

2043. MAR01135
   20-COOH-LTB4 [cytosol] <=> 20-COOH-LTB4 [peroxisome]

2044. MAR01144
   5-oxo-6-trans-LTB4 [cytosol] <=> 5-oxo-6-trans-LTB4 [peroxisome]

2045. MAR01172
   3-oxo-10(R)-hydroxy-octadeca-(6E,8E,12Z)-trienoate [cytosol] <=> 3-oxo-10(R)-hydroxy-octadeca-(6E,8E,12Z)-trienoate [peroxisome]

2046. MAR01188
   5-oxo-(6E)-12-epi-LTB4 [cytosol] <=> 5-oxo-(6E)-12-epi-LTB4 [peroxisome]

2047. MAR01214
   3-oxo-10(S)-hydroxy-octadeca-(6E,8E,12Z)-trienoate [cytosol] <=> 3-oxo-10(S)-hydroxy-octadeca-(6E,8E,12Z)-trienoate [peroxisome]

2048. MAR01242
   20-COOH-10,11-dihydro-LTB4 [cytosol] => 20-COOH-10,11-dihydro-LTB4 [peroxisome] Closed in the default model.

2049. MAR01268
   10,11-dihydro-LTB4-CoA [cytosol] => 10,11-dihydro-LTB4-CoA [peroxisome] Closed in the default model.

2050. MAR01283
   10,11-dihydro-12-epi-LTB4 [cytosol] <=> 10,11-dihydro-12-epi-LTB4 [peroxisome]

2051. MAR01443
   (R)-mevalonate [cytosol] => (R)-mevalonate [peroxisome]
   Genes: SLC16A1
   Evidence: PMID 17180682 Closed in the default model.

2052. MAR02067
   estrone-2,3-quinone [cytosol] => estrone-2,3-quinone [peroxisome] Closed in the default model.

2053. MAR02082
   estrone-3,4-quinone [cytosol] => estrone-3,4-quinone [peroxisome] Closed in the default model.

2054. MAR02093
   17beta-estradiol-3,4-quinone [cytosol] => 17beta-estradiol-3,4-quinone [peroxisome] Closed in the default model.

2055. MAR02104
   17beta-estradiol-2,3-quinone [cytosol] => 17beta-estradiol-2,3-quinone [peroxisome] Closed in the default model.

2056. MAR02407
   (6Z,9Z,12Z,15Z,18Z)-tetracosapentaenoyl-CoA [cytosol] <=> (6Z,9Z,12Z,15Z,18Z)-tetracosapentaenoyl-CoA [peroxisome]
   Genes: ABCD1

2057. MAR02509
   (6Z,9Z,12Z,15Z,18Z,21Z)-tetracosahexaenoyl-CoA [cytosol] <=> (6Z,9Z,12Z,15Z,18Z,21Z)-tetracosahexaenoyl-CoA [peroxisome]
   Genes: ABCD1

2058. MAR02547
   5-oxo-EPE [cytosol] <=> 5-oxo-EPE [peroxisome]

2059. MAR03008
   ATP [cytosol] + H2O [cytosol] + propanoyl-CoA [cytosol] => ADP [cytosol] + H+ [cytosol] + Pi [cytosol] + propanoyl-CoA [peroxisome]
   Genes: IDH3G or PDZD4 or ABCD1 or SLC6A8 or PNCK or DUSP9 or SSR4 or SRPK3 or BCAP31 or PLXNB3 or L1CAM
   Evidence: PMID 18619829 Closed in the default model.

2060. MAR03017
   (13Z)-eicosenoyl-CoA [cytosol] + ATP [cytosol] + H2O [cytosol] => (13Z)-eicosenoyl-CoA [peroxisome] + ADP [cytosol] + H+ [cytosol] + Pi [cytosol]
   Genes: IDH3G or PDZD4 or ABCD1 or SLC6A8 or PNCK or DUSP9 or SSR4 or SRPK3 or BCAP31 or PLXNB3 or L1CAM
   Evidence: PMID 18619829

2061. MAR03018
   tricosanoyl-CoA [cytosol] <=> tricosanoyl-CoA [peroxisome]
   Genes: ABCD1

2062. MAR03020
   (15Z)-tetracosenoyl-CoA [cytosol] => (15Z)-tetracosenoyl-CoA [peroxisome]
   Genes: ABCD1

2063. MAR03021
   12,15,18,21-tetracosatetraenoyl-CoA [cytosol] <=> 12,15,18,21-tetracosatetraenoyl-CoA [peroxisome]
   Genes: ABCD1

2064. MAR03022
   hexacosanoyl-CoA [cytosol] <=> hexacosanoyl-CoA [peroxisome]
   Genes: ABCD1
   Evidence: PMID 18757502

2065. MAR03023
   hexacosenoyl-CoA [cytosol] => hexacosenoyl-CoA [peroxisome]
   Genes: ABCD1

2066. MAR03024
   (9Z,12Z,15Z,18Z,21Z)-tetracosapentaenoyl-CoA [cytosol] <=> (9Z,12Z,15Z,18Z,21Z)-tetracosapentaenoyl-CoA [peroxisome]
   Genes: ABCD1

2067. MAR03025
   (9Z,12Z,15Z,18Z)-tetracosatetraenoyl-CoA [cytosol] <=> (9Z,12Z,15Z,18Z)-tetracosatetraenoyl-CoA [peroxisome]
   Genes: ABCD1

2068. MAR03473
   AMP [peroxisome] + ATP [cytosol] => AMP [cytosol] + ATP [peroxisome]
   Genes: SLC25A17
   Evidence: PMID 16756494, 9874197, 12445829, 14598172, 18406340, 9759482

2069. MAR03947
   H2O2 [cytosol] <=> H2O2 [peroxisome]

2070. MAR03948
   isopentenyl-pPP [cytosol] <=> isopentenyl-pPP [peroxisome]

2071. MAR04469
   hydroxypyruvate [cytosol] => hydroxypyruvate [peroxisome] Closed in the default model.

2072. MAR04890
   H2O [cytosol] => H2O [peroxisome]
   Evidence: PMID 3888072, 4684694 Closed in the default model.

2073. MAR04900
   O2 [cytosol] <=> O2 [peroxisome]

2074. MAR04908
   ADP [cytosol] + ATP [peroxisome] <=> ADP [peroxisome] + ATP [cytosol]
   Genes: NME1-NME2 or NME3 or NME4 or NME5 or NME7 or AK9 or NME6 or NME1 or NME2
   Evidence: PMID 1459, 18406340, 8132483, 14598172

2075. MAR04915
   CoA [cytosol] <=> CoA [peroxisome]
   Evidence: PMID 14598172

2076. MAR04924
   CO2 [cytosol] <=> CO2 [peroxisome]
   Evidence: PMID 3888072, 911815

2077. MAR04945
   formyl-CoA [cytosol] <=> formyl-CoA [peroxisome]
   Evidence: PMID 11300510, 16171773, 18288723, 3768436, 911815

2078. MAR05344
   H+ [cytosol] + Pi [cytosol] => H+ [peroxisome] + Pi [peroxisome]
   Evidence: PMID 8691743 Closed in the default model.

2079. MAR05346
   PPi [cytosol] <=> PPi [peroxisome]
   Evidence: PMID 3031070, 6253473

2080. MAR05362
   propanoyl-CoA [cytosol] => propanoyl-CoA [peroxisome] Closed in the default model.

2081. MAR05453
   Na+ [cytosol] <=> Na+ [peroxisome]

2082. MAR07590
   acylglycerone-phosphate [cytosol] <=> acylglycerone-phosphate [peroxisome]

2083. MAR07596
   alkyl-glycerone-3-phosphate [cytosol] <=> alkyl-glycerone-3-phosphate [peroxisome]

2084. MAR07707
   glyoxalate [cytosol] => glyoxalate [peroxisome] Closed in the default model.

2085. MAR07771
   NAD+ [peroxisome] => NAD+ [cytosol] Closed in the default model.

2086. MAR07775
   NADH [cytosol] => NADH [peroxisome] Closed in the default model.

2087. MAR07777
   NADP+ [peroxisome] => NADP+ [cytosol]

2088. MAR07779
   NADPH [cytosol] => NADPH [peroxisome]

2089. MAR07782
   ADP [cytosol] => ADP [peroxisome] Closed in the default model.

2090. MAR07783
   AMP [cytosol] => AMP [peroxisome] Closed in the default model.

2091. MAR07785
   ATP [cytosol] => ATP [peroxisome] Closed in the default model.

2092. MAR07788
   FADH2 [cytosol] => FADH2 [peroxisome] Closed in the default model.

2093. MAR07790
   FAD [cytosol] => FAD [peroxisome] Closed in the default model.

2094. MAR08020
   1-piperideine-6-carboxylate [cytosol] => 1-piperideine-6-carboxylate [peroxisome] Closed in the default model.

2095. MAR08359
   acetaldehyde [cytosol] => acetaldehyde [peroxisome] Closed in the default model.

2096. MAR08414
   O2- [cytosol] <=> O2- [peroxisome]

2097. MAR08754
   hypoxanthine [cytosol] => hypoxanthine [peroxisome] Closed in the default model.

2098. MAR08756
   ethanol [cytosol] => ethanol [peroxisome] Closed in the default model.

2099. MAR08860
   urate [peroxisome] => urate [cytosol] Closed in the default model.

2100. MAR08926
   NH3 [cytosol] <=> NH3 [peroxisome]

2101. MAR09181
   D-arginine [cytosol] <=> D-arginine [peroxisome]

2102. MAR09679
   acetate [peroxisome] => acetate [cytosol] Closed in the default model.

2103. MAR09680
   OAA [peroxisome] <=> OAA [cytosol]

2104. Transport of Oxaloacetate, Proton Symport
   H+ [cytosol] + OAA [cytosol] => H+ [extracellular] + OAA [extracellular]
   Evidence: PMID 10722937 Closed in the default model.

2105. MAR01090
   acetyl-CoA [cytosol] <=> acetyl-CoA [nucleus]

2106. MAR01095
   H+ [cytosol] => H+ [nucleus] Closed in the default model.

2107. MAR04274
   deamido-NAD [cytosol] => deamido-NAD [nucleus] Closed in the default model.

2108. MAR04277
   NH3 [cytosol] => NH3 [nucleus] Closed in the default model.

2109. MAR04535
   CMP-N-acetylneuraminate [cytosol] <=> CMP-N-acetylneuraminate [nucleus]
   Genes: SLC35A1

2110. MAR04893
   H2O [cytosol] <=> H2O [nucleus]

2111. MAR04904
   O2 [cytosol] <=> O2 [nucleus]

2112. MAR04916
   CoA [cytosol] <=> CoA [nucleus]
   Evidence: PMID 14598172

2113. MAR05422
   PPi [cytosol] => PPi [nucleus] Closed in the default model.

2114. MAR05423
   CTP [cytosol] <=> CTP [nucleus]

2115. MAR06617
   thioredoxin [cytosol] => thioredoxin [nucleus] Closed in the default model.

2116. MAR06619
   oxidized thioredoxin [cytosol] => oxidized thioredoxin [nucleus] Closed in the default model.

2117. MAR07653
   5-pp-inspP5 [cytosol] => 5-pp-inspP5 [nucleus] Closed in the default model.

2118. MAR07664
   biocytin [cytosol] => biocytin [nucleus] Closed in the default model.

2119. MAR07712
   AMP [cytosol] => AMP [nucleus] Closed in the default model.

2120. MAR07763
   H2O2 [cytosol] <=> H2O2 [nucleus]

2121. MAR07764
   Pi [cytosol] <=> Pi [nucleus]

2122. MAR07765
   SAM [cytosol] <=> SAM [nucleus]

2123. MAR07767
   SAH [cytosol] <=> SAH [nucleus]

2124. MAR07773
   NAD+ [cytosol] => NAD+ [nucleus] Closed in the default model.

2125. MAR07786
   ATP [cytosol] => ATP [nucleus] Closed in the default model.

2126. MAR07792
   GTP [cytosol] <=> GTP [nucleus]

2127. MAR07795
   ITP [cytosol] => ITP [nucleus] Closed in the default model.

2128. MAR07796
   UTP [cytosol] => UTP [nucleus]
   Genes: (NUP160 and NUP133 and NUP37 and NUP98 and NUP107 and NUP43 and NUP85) or NUP50 or NUP188 or NUP93 or NUP88 or NUP155 or NUP153 or NUP214 or NUP210 or NUP42 or NUP54 or NUP58 or NUP210L or RANBP2 or NUP205 or NUP35 or NUP62CL or NUP62 or LENG9 Closed in the default model.

2129. MAR07855
   dITP [cytosol] => dITP [nucleus] Closed in the default model.

2130. MAR07857
   dTTP [cytosol] => dTTP [nucleus] Closed in the default model.

2131. MAR07860
   dCTP [cytosol] <=> dCTP [nucleus]

2132. MAR07877
   dIDP [cytosol] => dIDP [nucleus] Closed in the default model.

2133. MAR08028
   [protein]-N6,N6,N6-trimethyl-L-lysine [nucleus] => [protein]-N6,N6,N6-trimethyl-L-lysine [endoplasmic reticulum]

2134. MAR08082
   cGMP [cytosol] => cGMP [nucleus] Closed in the default model.

2135. MAR08412
   O2- [cytosol] <=> O2- [nucleus]

2136. MAR08639
   DNA [cytosol] <=> DNA [nucleus]
   Genes: NUP160 and TPR and NDC1 and NUP133 and NUP37 and SEH1L and NUP50 and AAAS and NUP188 and RAE1 and NUP93 and NUP88 and NUP98 and NUP107 and NUP155 and GLE1 and NUP43 and NUP153 and NUP85 and NUP214 and NUP210 and NUP42 and NUP54 and NUP58 and RANBP2 and AHCTF1 and NUP205 and SEC13 and DDX19B and NUP35 and POM121 and NUP62

2137. MAR08789
   nicotinamide D-ribonucleotide [cytosol] => nicotinamide D-ribonucleotide [nucleus] Closed in the default model.

2138. MAR08837
   phosphatidylinositol-4,5-bisphosphate [cytosol] => phosphatidylinositol-4,5-bisphosphate [nucleus] Closed in the default model.

2139. MAR08838
   1-phosphatidyl-1D-myo-inositol-4-phosphate [cytosol] => 1-phosphatidyl-1D-myo-inositol-4-phosphate [nucleus] Closed in the default model.

2140. MAR08839
   1D-myo-inositol-1,3,4,5,6-pentakisphosphate [cytosol] => 1D-myo-inositol-1,3,4,5,6-pentakisphosphate [nucleus] Closed in the default model.

2141. MAR08840
   1D-myo-inositol-1,3,4,6-tetrakisphosphate [cytosol] => 1D-myo-inositol-1,3,4,6-tetrakisphosphate [nucleus] Closed in the default model.

2142. MAR08841
   1D-myo-inositol-1,4-bisphosphate [cytosol] => 1D-myo-inositol-1,4-bisphosphate [nucleus] Closed in the default model.

2143. MAR08842
   inositol-1-phosphate [cytosol] => inositol-1-phosphate [nucleus] Closed in the default model.

2144. MAR08843
   myo-inositol-hexakisphosphate [cytosol] => myo-inositol-hexakisphosphate [nucleus] Closed in the default model.

2145. MAR08844
   1D-myo-inositol-bisdiphosphate-tetrakisphosphate [cytosol] => 1D-myo-inositol-bisdiphosphate-tetrakisphosphate [nucleus] Closed in the default model.

2146. MAR08845
   triphosphate [cytosol] <=> triphosphate [nucleus]

2147. MAR08909
   IDP [cytosol] => IDP [nucleus] Closed in the default model.

2148. MAR09673
   tetrahydrobiopterin [nucleus] <=> tetrahydrobiopterin [cytosol]

2149. Transport of 5,6,7,8-Tetrahydrobiopterin
   tetrahydrobiopterin [cytosol] <=> tetrahydrobiopterin [extracellular]
   Evidence: PMID 24870542

2150. MAR09674
   1,2-diacylglycerol-LD-TAG pool [nucleus] => 1,2-diacylglycerol-LD-TAG pool [cytosol] Closed in the default model.

2151. Diacylglycerol Transport, EC 2.7.1.107
   1,2-diacylglycerol-LD-TAG pool [extracellular] <=> 1,2-diacylglycerol-LD-TAG pool [cytosol]

2152. MAR00769
   glucosylceramide pool [cytosol] => glucosylceramide pool [lysosome] Closed in the default model.

2153. MAR00791
   D-galactosyl-N-acylsphingosine [cytosol] <=> D-galactosyl-N-acylsphingosine [lysosome]

2154. MAR00796
   SM pool [cytosol] <=> SM pool [lysosome]

2155. MAR05249
   SM pool [lysosome] => SM pool [endoplasmic reticulum] Closed in the default model.

2156. MAR00798
   sphingosine [cytosol] <=> sphingosine [lysosome]

2157. MAR00802
   globotriaosylceramide [cytosol] => globotriaosylceramide [lysosome] Closed in the default model.

2158. MAR00831
   GM1 [cytosol] => GM1 [lysosome] Closed in the default model.

2159. MAR00913
   psychosine [cytosol] <=> psychosine [lysosome]

2160. MAR00929
   PAPS [cytosol] => PAPS [lysosome] Closed in the default model.

2161. MAR02087
   4-hydroxy-17beta-estradiol [cytosol] => 4-hydroxy-17beta-estradiol [lysosome] Closed in the default model.

2162. MAR02090
   17beta-estradiol-3,4-semiquinone [cytosol] => 17beta-estradiol-3,4-semiquinone [lysosome] Closed in the default model.

2163. MAR02101
   17beta-estradiol-2,3-semiquinone [cytosol] => 17beta-estradiol-2,3-semiquinone [lysosome] Closed in the default model.

2164. MAR03987
   chitobiose [extracellular] => chitobiose [lysosome]
   Evidence: PMID 17267599

2165. MAR04887
   H2O [cytosol] => H2O [lysosome]
   Evidence: PMID 3888072, 4684694

2166. MAR04907
   ADP [lysosome] + ATP [cytosol] => ADP [cytosol] + ATP [lysosome]
   Genes: NME1-NME2 or NME3 or NME4 or NME5 or NME7 or AK9 or NME6 or NME1 or NME2
   Evidence: PMID 1459, 18406340, 8132483, 14598172

2167. MAR04962
   N-acetylglucosamine [lysosome] => N-acetylglucosamine [cytosol]
   Evidence: PMID 3988731, 6706970, 7050120

2168. MAR04960
   N-acetylglucosamine [cytosol] => N-acetylglucosamine [endoplasmic reticulum]
   Evidence: PMID 3988731, 6706970, 7050120 Closed in the default model.

2169. MAR05047
   Pi [lysosome] => Pi [cytosol]
   Genes: SLC25A19
   Evidence: PMID 8691743

2170. MAR05048
   arginine [lysosome] => arginine [cytosol]
   Genes: SLC36A1
   Evidence: PMID 17466261, 7718542, 10049700, 10072483, 10391915, 10574970, 11004451, 11311135, 11389679, 11557028, 11564694, 11742812, 11827462, 12117417, 12824232, 14574404, 14770310, 7690540, 9751058, 9759917, 12883891, 16288981, 1904693, 4424190, 6432599, 9868191, 15465786, 16082501

2171. MAR05049
   asparagine [lysosome] => asparagine [cytosol]
   Genes: SLC36A1
   Evidence: PMID 11452978

2172. MAR05050
   aspartate [lysosome] => aspartate [cytosol]
   Genes: SLC36A1

2173. MAR05051
   cysteine [lysosome] => cysteine [cytosol]
   Genes: SLC36A1
   Evidence: PMID 911815

2174. MAR05052
   glutamine [lysosome] => glutamine [cytosol]
   Genes: SLC36A1
   Evidence: PMID 11311135, 11742806, 15280038, 16785209, 9829974

2175. MAR05053
   glycine [lysosome] => glycine [cytosol]
   Genes: SLC36A1
   Evidence: PMID 16171773, 911815 Closed in the default model.

2176. MAR05054
   histidine [lysosome] => histidine [cytosol]
   Genes: SLC36A1
   Evidence: PMID 14770310, 11004451, 15465786, 16082501, 17466261, 7718542, 10049700, 10072483, 10391915, 10574970, 11311135, 11389679, 11557028, 11564694, 11742812, 11827462, 12117417, 12824232, 14574404, 7690540, 9751058, 9759917, 12883891, 16288981, 1904693, 4424190, 6432599, 9868191 Closed in the default model.

2177. MAR05055
   leucine [lysosome] => leucine [cytosol]
   Genes: SLC36A1
   Evidence: PMID 911815, 12930836, 16288981

2178. MAR05056
   lysine [lysosome] => lysine [cytosol]
   Genes: SLC36A1
   Evidence: PMID 17466261, 7718542, 10049700, 10072483, 10391915, 10574970, 11004451, 11311135, 11389679, 11557028, 11564694, 11742812, 11827462, 12117417, 12824232, 14574404, 14770310, 7690540, 9751058, 9759917, 12883891, 16288981, 1904693, 4424190, 6432599, 9868191, 15465786, 16082501

2179. MAR05057
   methionine [lysosome] => methionine [cytosol]
   Genes: SLC36A1
   Evidence: PMID 12930836, 16288981, 911815, 10049700, 10574970, 11389679, 11557028, 11564694, 12824232, 14574404

2180. MAR05058
   phenylalanine [lysosome] => phenylalanine [cytosol]
   Genes: SLC36A1
   Evidence: PMID 10049700, 10574970, 11389679, 11557028, 11564694, 12824232, 14574404

2181. MAR05059
   proline [lysosome] => proline [cytosol]
   Genes: SLC36A1
   Evidence: PMID 11004451, 911815 Closed in the default model.

2182. MAR05060
   serine [lysosome] => serine [cytosol]
   Genes: SLC36A1
   Evidence: PMID 11004451, 911815

2183. MAR05061
   tryptophan [lysosome] => tryptophan [cytosol]
   Genes: SLC36A1

2184. MAR05062
   tyrosine [lysosome] => tyrosine [cytosol]
   Genes: OCA2 or SLC36A1
   Evidence: PMID 12930836, 16288981, 911815, 10049700, 10574970, 11389679, 11557028, 11564694, 12824232, 14574404

2185. MAR05063
   valine [lysosome] => valine [cytosol]
   Genes: SLC36A1

2186. MAR05064
   alanine [lysosome] => alanine [cytosol]
   Genes: SLC36A1
   Evidence: PMID 4684694, 911815 Closed in the default model.

2187. MAR05065
   isoleucine [lysosome] => isoleucine [cytosol]
   Genes: SLC36A1
   Evidence: PMID 11004451, 11078698, 11311135, 11742806, 16785209, 911815

2188. MAR05066
   threonine [lysosome] => threonine [cytosol]
   Genes: SLC36A1
   Evidence: PMID 911815

2189. MAR05067
   glutamate [lysosome] => glutamate [cytosol]
   Genes: SLC36A1

2190. MAR05226
   GM2A [cytosol] => GM2A [lysosome] Closed in the default model.

2191. MAR05228
   apocytochrome-C [cytosol] => apocytochrome-C [lysosome] Closed in the default model.

2192. MAR05230
   LPL [cytosol] => LPL [lysosome] Closed in the default model.

2193. MAR07199
   [protein]-L-serine [cytosol] => [protein]-L-serine [lysosome] Closed in the default model.

2194. MAR07198
   [protein]-L-serine [lysosome] <=> [protein]-L-serine [endoplasmic reticulum]

2195. MAR07432
   [protein]-L-serine [Golgi apparatus] <=> [protein]-L-serine [lysosome]

2196. MAR07252
   D-xylose [lysosome] => D-xylose [cytosol]

2197. MAR08867
   D-xylose [cytosol] <=> D-xylose [extracellular]
   Genes: SLC2A3

2198. MAR07283
   [protein]-L-asparagine [cytosol] => [protein]-L-asparagine [lysosome] Closed in the default model.

2199. MAR07284
   [protein]-L-asparagine [lysosome] <=> [protein]-L-asparagine [endoplasmic reticulum]

2200. MAR07430
   mannose [lysosome] => mannose [cytosol]

2201. MAR04973
   mannose [cytosol] <=> mannose [extracellular]
   Genes: SLC2A3 or SLC2A1 or SLC2A2
   Evidence: PMID 12750891

2202. MAR04975
   mannose [extracellular] + Na+ [extracellular] => mannose [cytosol] + Na+ [cytosol]
   Genes: SLC5A9 Closed in the default model.

2203. MAR07470
   UDP-N-acetyl-D-galactosamine [cytosol] => UDP-N-acetyl-D-galactosamine [lysosome] Closed in the default model.

2204. MAR07711
   AMP [cytosol] => AMP [lysosome] Closed in the default model.

2205. MAR07720
   CMP [cytosol] => CMP [lysosome] Closed in the default model.

2206. MAR07724
   dTMP [cytosol] => dTMP [lysosome] Closed in the default model.

2207. MAR07730
   CoA [cytosol] <=> CoA [lysosome]

2208. MAR07732
   dephospho-CoA [cytosol] <=> dephospho-CoA [lysosome]

2209. MAR07762
   H2O2 [cytosol] => H2O2 [lysosome] Closed in the default model.

2210. MAR07799
   ATP [cytosol] + 3 H+ [cytosol] + H2O [cytosol] => ADP [cytosol] + 4 H+ [lysosome] + Pi [cytosol]
   Genes: ATP6V0A1 or ATP6V1H or ATP6AP1 or ATP6V0A4 or TCIRG1 or ATP6V0B or ATP6V0D2 or ATP6V0D1 or ATP6V0A2 or ATP6V0C Closed in the default model.

2211. MAR07907
   de-Fuc form of PA6 [extracellular] => de-Fuc form of PA6 [lysosome] Closed in the default model.

2212. MAR07927
   10-formyl-THF [cytosol] => 10-formyl-THF [lysosome] Closed in the default model.

2213. MAR08118
   pentaglutamyl-folate(DHF) [cytosol] => pentaglutamyl-folate(DHF) [lysosome] Closed in the default model.

2214. MAR08131
   dihydrofolate [cytosol] => dihydrofolate [lysosome] Closed in the default model.

2215. MAR08196
   beta-GalNAc-globoside [cytosol] => beta-GalNAc-globoside [lysosome] Closed in the default model.

2216. MAR08200
   alpha-GalNAc-globoside [cytosol] => alpha-GalNAc-globoside [lysosome] Closed in the default model.

2217. MAR08203
   globoside [cytosol] <=> globoside [lysosome]

2218. MAR08208
   sulfatide galactocerebroside [cytosol] <=> sulfatide galactocerebroside [lysosome]

2219. MAR08216
   digalactosylceramide [cytosol] => digalactosylceramide [lysosome] Closed in the default model.

2220. MAR08370
   N-acetylgalactosamine [lysosome] => N-acetylgalactosamine [cytosol]

2221. MAR08193
   N-acetylgalactosamine [cytosol] => N-acetylgalactosamine [Golgi apparatus] Closed in the default model.

2222. N-Acetylgalactosamine Export
   N-acetylgalactosamine [cytosol] => N-acetylgalactosamine [extracellular]
   Evidence: PMID 25901891 Closed in the default model.

2223. MAR08588
   maltose [cytosol] => maltose [lysosome] Closed in the default model.

2224. MAR08590
   maltotriose [cytosol] => maltotriose [lysosome] Closed in the default model.

2225. MAR08753
   methanol [cytosol] => methanol [lysosome] Closed in the default model.

2226. MAR08765
   galactose [lysosome] => galactose [cytosol]

2227. MAR04858
   galactose [cytosol] => galactose [extracellular]
   Genes: SLC2A3 or SLC2A1 or SLC2A8 or SLC2A2 or SLC2A10
   Evidence: PMID 11780753, 11882499, 12750891, 16669350, 1701966, 3399500 Closed in the default model.

2228. MAR08876
   galactose [extracellular] + Na+ [extracellular] => galactose [cytosol] + Na+ [cytosol]
   Genes: SLC5A9 Closed in the default model.

2229. MAR08877
   galactose [extracellular] + 2 Na+ [extracellular] => galactose [cytosol] + 2 Na+ [cytosol]
   Genes: SLC5A1 Closed in the default model.

2230. Transport of D-Galactose from Extracellular Space to Cytosol of Mucosal Cells in Small Intestine
   ATP [cytosol] + galactose [extracellular] + H2O [cytosol] + 2 Na+ [extracellular] => ADP [cytosol] + galactose [cytosol] + H+ [cytosol] + 2 Na+ [cytosol] + Pi [cytosol]
   Genes: SLC5A1
   Evidence: PMID 20522896, 14642859 Closed in the default model.

2231. D-Galactose Transport via Proton Symport, EC 2.4.1.92
   galactose [extracellular] + 2 H+ [extracellular] => galactose [cytosol] + 2 H+ [cytosol]
   Genes: SLC5A1
   Evidence: PMID 11024018, 11034615, 12748858, 2490366, 8063771 Closed in the default model.

2232. MAR08858
   UDP [cytosol] => UDP [lysosome] Closed in the default model.

2233. MAR08875
   6-deoxy-L-galactose [lysosome] => 6-deoxy-L-galactose [cytosol]

2234. MAR08885
   glucose [lysosome] => glucose [cytosol]

2235. MAR05029
   glucose [cytosol] => glucose [extracellular]
   Genes: SLC2A3 or SLC2A9 or SLC2A1 or SLC2A11 or SLC2A8 or SLC5A2 or SLC2A5 or SLC2A12 or SLC2A6 or SLC2A2 or SLC2A14 or SLC2A4 or SLC2A7 or SLC2A10
   Evidence: PMID 11780753, 11780754, 11882499, 16314530, 16669350, 9770484 Closed in the default model.

2236. MAR05450
   glucose [extracellular] + Na+ [extracellular] => glucose [cytosol] + Na+ [cytosol]
   Genes: SLC5A9 or SLC5A2 or SLC5A12 or SLC5A10 or SLC5A11
   Evidence: PMID 12748858 Closed in the default model.

2237. MAR07675
   glucose [cytosol] <=> glucose [Golgi apparatus]
   Genes: SLC2A1

2238. MAR05027
   glucose [cytosol] <=> glucose [endoplasmic reticulum]
   Genes: SLC2A1
   Evidence: PMID 11780753, 11780754, 11882499, 16314530, 16669350, 9770484

2239. Glucose Transport via Membrane Vesicle, EC 3.2.1.31
   glucose [endoplasmic reticulum] => glucose [extracellular]
   Evidence: PMID 11882499 Closed in the default model.

2240. MAR08884
   glucose [extracellular] + 2 Na+ [extracellular] => glucose [cytosol] + 2 Na+ [cytosol]
   Genes: SLC5A1 Closed in the default model.

2241. Transport of D-Glucose  via Proton Symport, EC 3.2.1.50
   glucose [extracellular] + 2 H+ [extracellular] => glucose [cytosol] + 2 H+ [cytosol]
   Genes: SLC5A1
   Evidence: PMID 11024018, 11034615, 12748858, 2490366, 8063771 Closed in the default model.

2242. Transport of D-Glucose from Extracellular Space to Cytosol of Mucosal Cells in Small Intestine
   ATP [cytosol] + glucose [extracellular] + H2O [cytosol] + 2 Na+ [extracellular] => ADP [cytosol] + glucose [cytosol] + H+ [cytosol] + 2 Na+ [cytosol] + Pi [cytosol]
   Genes: SLC5A1
   Evidence: PMID 20522896, 14642859 Closed in the default model.

2243. MAR08908
   H+ [cytosol] + L-iduronic acid [cytosol] <=> H+ [lysosome] + L-iduronic acid [lysosome]
   Genes: SLC17A5

2244. MAR09672
   fatty acid pool [lysosome] => fatty acid pool [cytosol]

2245. MAR08720
   fatty acid pool [cytosol] => fatty acid pool [extracellular] Closed in the default model.

2246. fatty acid pool transport (Cytosol to Peroxisome)
   fatty acid pool [cytosol] <=> fatty acid pool [peroxisome]

2247. MAR00612
   CDP-diacylglycerol-LD-PI pool [lysosome] => CDP-diacylglycerol-LD-PI pool [endoplasmic reticulum]

2248. MAR04961
   N-acetylglucosamine [lysosome] => N-acetylglucosamine [endoplasmic reticulum]
   Evidence: PMID 3988731, 6706970, 7050120 Closed in the default model.

2249. MAR05250
   PI pool [lysosome] => PI pool [endoplasmic reticulum] Closed in the default model.

2250. MAR05251
   PC-LD pool [lysosome] => PC-LD pool [endoplasmic reticulum]

2251. MAR00461
   PC-LD pool [cytosol] <=> PC-LD pool [endoplasmic reticulum]
   Genes: PCTP

2252. MAR05252
   PE-LD pool [lysosome] => PE-LD pool [endoplasmic reticulum]

2253. Transport of Lysophosphatidylethanolamine
   2 PE-LD pool [cytosol] <=> 2 PE-LD pool [endoplasmic reticulum]
   Genes: FABP1
   Evidence: PMID 9555061, 18511927, 9054409, 9082452, 19019918

2254. MAR05253
   PS-LD pool [lysosome] => PS-LD pool [endoplasmic reticulum] Closed in the default model.

2255. MAR05255
   2-lysolecithin pool [lysosome] => 2-lysolecithin pool [endoplasmic reticulum]

2256. MAR00462
   2-lysolecithin pool [cytosol] <=> 2-lysolecithin pool [endoplasmic reticulum]

2257. MAR09738
   (10Z)-heptadecenoic acid [lysosome] => (10Z)-heptadecenoic acid [cytosol]

2258. MAR09739
   (11Z,14Z)-eicosadienoic acid [lysosome] => (11Z,14Z)-eicosadienoic acid [cytosol]

2259. MAR09740
   (11Z,14Z,17Z)-eicosatrienoic acid [lysosome] => (11Z,14Z,17Z)-eicosatrienoic acid [cytosol]

2260. MAR09741
   (13Z)-eicosenoic acid [lysosome] => (13Z)-eicosenoic acid [cytosol]

2261. MAR09742
   (13Z)-octadecenoic acid [lysosome] => (13Z)-octadecenoic acid [cytosol]

2262. MAR09743
   (13Z,16Z)-docosadienoic acid [lysosome] => (13Z,16Z)-docosadienoic acid [cytosol]

2263. MAR09744
   (4Z,7Z,10Z,13Z,16Z)-DPA [lysosome] => (4Z,7Z,10Z,13Z,16Z)-DPA [cytosol]

2264. MAR09745
   (6Z,9Z)-octadecadienoic acid [lysosome] => (6Z,9Z)-octadecadienoic acid [cytosol]

2265. MAR09746
   (6Z,9Z,12Z,15Z,18Z)-TPA [lysosome] => (6Z,9Z,12Z,15Z,18Z)-TPA [cytosol]

2266. MAR09747
   (6Z,9Z,12Z,15Z,18Z,21Z)-THA [lysosome] => (6Z,9Z,12Z,15Z,18Z,21Z)-THA [cytosol]

2267. MAR09748
   (7Z)-octadecenoic acid [lysosome] => (7Z)-octadecenoic acid [cytosol]

2268. MAR09749
   (7Z)-tetradecenoic acid [lysosome] => (7Z)-tetradecenoic acid [cytosol]

2269. MAR09750
   (9E)-tetradecenoic acid [lysosome] => (9E)-tetradecenoic acid [cytosol]

2270. MAR09751
   (9Z,12Z,15Z,18Z)-TTA [lysosome] => (9Z,12Z,15Z,18Z)-TTA [cytosol]

2271. MAR09752
   (9Z,12Z,15Z,18Z,21Z)-TPA [lysosome] => (9Z,12Z,15Z,18Z,21Z)-TPA [cytosol]

2272. MAR09753
   10,13,16,19-docosatetraenoic acid [lysosome] => 10,13,16,19-docosatetraenoic acid [cytosol]

2273. MAR09754
   10,13,16-docosatriynoic acid [lysosome] => 10,13,16-docosatriynoic acid [cytosol]

2274. MAR09755
   12,15,18,21-tetracosatetraenoic acid [lysosome] => 12,15,18,21-tetracosatetraenoic acid [cytosol]

2275. MAR09756
   13,16,19-docosatrienoic acid [lysosome] => 13,16,19-docosatrienoic acid [cytosol]

2276. MAR09757
   7-palmitoleic acid [lysosome] => 7-palmitoleic acid [cytosol]

2277. MAR09758
   8,11-eicosadienoic acid [lysosome] => 8,11-eicosadienoic acid [cytosol]

2278. MAR09759
   9-eicosenoic acid [lysosome] => 9-eicosenoic acid [cytosol]

2279. MAR09760
   9-heptadecylenic acid [lysosome] => 9-heptadecylenic acid [cytosol]

2280. MAR09761
   adrenic acid [lysosome] => adrenic acid [cytosol]

2281. MAR09762
   arachidonate [lysosome] => arachidonate [cytosol]

2282. MAR09763
   behenic acid [lysosome] => behenic acid [cytosol]

2283. MAR09764
   cerotic acid [lysosome] => cerotic acid [cytosol]

2284. MAR09765
   cis-cetoleic acid [lysosome] => cis-cetoleic acid [cytosol]

2285. MAR09766
   cis-erucic acid [lysosome] => cis-erucic acid [cytosol]

2286. MAR09767
   cis-gondoic acid [lysosome] => cis-gondoic acid [cytosol]

2287. MAR09768
   cis-vaccenic acid [lysosome] => cis-vaccenic acid [cytosol]

2288. MAR09769
   DHA [lysosome] => DHA [cytosol]

2289. MAR09770
   dihomo-gamma-linolenate [lysosome] => dihomo-gamma-linolenate [cytosol]

2290. MAR09771
   DPA [lysosome] => DPA [cytosol]

2291. MAR09772
   eicosanoate [lysosome] => eicosanoate [cytosol]

2292. MAR09773
   elaidate [lysosome] => elaidate [cytosol]

2293. MAR09774
   EPA [lysosome] => EPA [cytosol]

2294. MAR09775
   gamma-linolenate [lysosome] => gamma-linolenate [cytosol]

2295. MAR09776
   henicosanoic acid [lysosome] => henicosanoic acid [cytosol]

2296. MAR09777
   lauric acid [lysosome] => lauric acid [cytosol]

2297. MAR09778
   lignocerate [lysosome] => lignocerate [cytosol]

2298. MAR09779
   linoleate [lysosome] => linoleate [cytosol]

2299. MAR09780
   linolenate [lysosome] => linolenate [cytosol]

2300. MAR09781
   margaric acid [lysosome] => margaric acid [cytosol]

2301. MAR09782
   mead acid [lysosome] => mead acid [cytosol]

2302. MAR09783
   myristic acid [lysosome] => myristic acid [cytosol]

2303. MAR09784
   nervonic acid [lysosome] => nervonic acid [cytosol]

2304. MAR00339
   ATP [cytosol] + H2O [cytosol] + nervonic acid [cytosol] => ADP [cytosol] + H+ [cytosol] + nervonic acid [extracellular] + Pi [cytosol]
   Genes: ABCA1 Closed in the default model.

2305. MAR00336
   nervonic acid [extracellular] => nervonic acid [cytosol]
   Genes: SLC27A6 or FABP3 or SLC27A1 or CD36 or SLC27A3 or FABP2 or FABP1 or FABP7 or FABP5 or SLC27A4 or FABP6 or FABP4 or FABP12 or FABP9 Closed in the default model.

2306. MAR08947, EC 6.2.1.-
   Na+ [extracellular] + nervonic acid [extracellular] => Na+ [cytosol] + nervonic acid [cytosol]
   Genes: SLC27A6 or SLC27A1 or SLC27A3 or SLC27A4

2307. Transport of 15-Tetracosenoate, Diffusion
   ATP [cytosol] + H2O [cytosol] + nervonic acid [extracellular] => ADP [cytosol] + H+ [cytosol] + nervonic acid [cytosol] + Pi [cytosol]
   Genes: SLC27A5 or SLC27A6 or SLC27A1 or SLC27A2 or SLC27A3 or SLC27A4
   Evidence: PMID 16868315, 17901542, 16357361, 17495600 Closed in the default model.

2308. MAR09785
   nonadecylic acid [lysosome] => nonadecylic acid [cytosol]

2309. MAR00281
   ATP [cytosol] + H2O [cytosol] + nonadecylic acid [cytosol] => ADP [cytosol] + H+ [cytosol] + nonadecylic acid [extracellular] + Pi [cytosol]
   Genes: ABCA1 Closed in the default model.

2310. MAR00278
   nonadecylic acid [extracellular] => nonadecylic acid [cytosol]
   Genes: SLC27A6 or FABP3 or SLC27A1 or CD36 or SLC27A3 or FABP2 or FABP1 or FABP7 or FABP5 or SLC27A4 or FABP6 or FABP4 or FABP12 or FABP9

2311. MAR09786
   oleate [lysosome] => oleate [cytosol]

2312. MAR00265
   ATP [cytosol] + H2O [cytosol] + oleate [cytosol] => ADP [cytosol] + H+ [cytosol] + oleate [extracellular] + Pi [cytosol]
   Genes: ABCA1
   Evidence: PMID 16858612

2313. MAR00262
   oleate [extracellular] => oleate [cytosol]
   Genes: SLC27A6 or FABP3 or SLC27A1 or CD36 or SLC27A3 or FABP2 or FABP1 or FABP7 or FABP5 or SLC27A4 or FABP6 or FABP4 or FABP12 or FABP9
   Evidence: PMID 12883891, 12856180, 11023036, 1554704, 18021224, 4553030, 793184, 8725559, 8781017, 12739169 Closed in the default model.

2314. Transport of Octadecenoyl Coeznyme A into the Enterocytes
   2 oleate [cytosol] => 2 oleate [endoplasmic reticulum]
   Genes: FABP1
   Evidence: PMID 9555061, 18511927, 9054409, 9082452, 19019918 Closed in the default model.

2315. MAR08940, EC 6.2.1.-
   Na+ [extracellular] + oleate [extracellular] => Na+ [cytosol] + oleate [cytosol]
   Genes: SLC27A6 or SLC27A1 or SLC27A3 or SLC27A4 Closed in the default model.

2316. Uptake of Octadecenoate
   ATP [cytosol] + CoA [cytosol] + oleate [extracellular] => AMP [cytosol] + oleoyl-CoA [cytosol] + PPi [cytosol]
   Genes: SLC27A4
   Evidence: PMID 10518211, 20086080, 12856180, 26635907 Closed in the default model.

2317. Fatty Acid Intracellular Transport
   oleoyl-CoA [cytosol] <=> oleoyl-CoA [peroxisome]

2318. Postulated Transport Reaction, EC 2.3.1.86
   oleoyl-CoA [cytosol] <=> oleoyl-CoA [mitochondria]

2319. MAR09787
   omega-3-arachidonic acid [lysosome] => omega-3-arachidonic acid [cytosol]

2320. MAR00359
   ATP [cytosol] + H2O [cytosol] + omega-3-arachidonic acid [cytosol] => ADP [cytosol] + H+ [cytosol] + omega-3-arachidonic acid [extracellular] + Pi [cytosol]
   Genes: ABCA1 Closed in the default model.

2321. MAR00356
   omega-3-arachidonic acid [extracellular] => omega-3-arachidonic acid [cytosol]
   Genes: SLC27A6 or FABP3 or SLC27A1 or CD36 or SLC27A3 or FABP2 or FABP1 or FABP7 or FABP5 or SLC27A4 or FABP6 or FABP4 or FABP12 or FABP9

2322. MAR09788
   palmitate [lysosome] => palmitate [cytosol]

2323. MAR09789
   palmitolate [lysosome] => palmitolate [cytosol]

2324. MAR09790
   pentadecylic acid [lysosome] => pentadecylic acid [cytosol]

2325. MAR00215
   ATP [cytosol] + H2O [cytosol] + pentadecylic acid [cytosol] => ADP [cytosol] + H+ [cytosol] + pentadecylic acid [extracellular] + Pi [cytosol]
   Genes: ABCA1 Closed in the default model.

2326. MAR00212
   pentadecylic acid [extracellular] => pentadecylic acid [cytosol]
   Genes: SLC27A6 or FABP3 or SLC27A1 or CD36 or SLC27A3 or FABP2 or FABP1 or FABP7 or FABP5 or SLC27A4 or FABP6 or FABP4 or FABP12 or FABP9

2327. MAR09791
   physeteric acid [lysosome] => physeteric acid [cytosol]

2328. MAR00211
   ATP [cytosol] + H2O [cytosol] + physeteric acid [cytosol] => ADP [cytosol] + H+ [cytosol] + physeteric acid [extracellular] + Pi [cytosol]
   Genes: ABCA1

2329. MAR00208
   physeteric acid [extracellular] => physeteric acid [cytosol]
   Genes: SLC27A6 or FABP3 or SLC27A1 or CD36 or SLC27A3 or FABP2 or FABP1 or FABP7 or FABP5 or SLC27A4 or FABP6 or FABP4 or FABP12 or FABP9 Closed in the default model.

2330. MAR09792
   stearate [lysosome] => stearate [cytosol]

2331. MAR00253
   ATP [cytosol] + H2O [cytosol] + stearate [cytosol] => ADP [cytosol] + H+ [cytosol] + Pi [cytosol] + stearate [extracellular]
   Genes: ABCA1
   Evidence: PMID 16858612

2332. MAR00248
   stearate [extracellular] => stearate [cytosol]
   Genes: SLC27A6 or FABP3 or SLC27A1 or CD36 or SLC27A3 or FABP2 or FABP1 or FABP7 or FABP5 or SLC27A4 or FABP6 or FABP4 or FABP12 or FABP9
   Evidence: PMID 12883891, 12856180, 11023036, 1554704, 18021224, 4553030, 793184, 8725559, 8781017, 12739169 Closed in the default model.

2333. MAR08941, EC 6.2.1.-
   Na+ [extracellular] + stearate [extracellular] => Na+ [cytosol] + stearate [cytosol]
   Genes: SLC27A6 or SLC27A1 or SLC27A3 or SLC27A4 Closed in the default model.

2334. Uptake of Octadecanoate (N-C18:0)
   ATP [cytosol] + CoA [cytosol] + stearate [extracellular] => AMP [cytosol] + PPi [cytosol] + stearoyl-CoA [cytosol]
   Evidence: PMID 10518211, 20086080, 12856180, 26635907 Closed in the default model.

2335. Fatty Acid Intracellular Transport, EC 2.4.99.7
   stearoyl-CoA [cytosol] <=> stearoyl-CoA [peroxisome]

2336. Transport of Stearoyl Coenzyme A from Cytosol to Peroxisomes
   ATP [cytosol] + H2O [cytosol] + stearoyl-CoA [cytosol] => ADP [cytosol] + H+ [cytosol] + Pi [cytosol] + stearoyl-CoA [peroxisome]
   Genes: ABCD1